Cysteine Metabolism in Blattabacterium sp Cryptocercus punctulatus str Cpu
Subsystem of EMBL GEMs Blattabacterium sp Cryptocercus punctulatus str Cpu, a genome-scale metabolic model of Blattabacterium sp Cryptocercus punctulatus str Cpu. It holds 10 reactions and 7 genes.
The model file names no subsystems; reactions are grouped by the subsystem or pathway that their identifiers have in BiGG, VMH, KEGG or MetaCyc, so a group may be only a fragment of its pathway.

reaction | equation | compartment | EC | gene rule | PMID
Alanyl aminopeptidase (cys-gly) | Cys-Gly + H2O -> L-Cysteine + Glycine | cytosol | 3.4.13.18 | WP_014246091.1 | -
Cysteine desulfurase | L-Cysteine -> L-Alanine + Sulfur | cytosol | - | WP_014246091.1 | -
Cysteine transaminase | 2-Oxoglutarate + L-Cysteine <-> L-Glutamate + Mercaptopyruvate | cytosol | 2.6.1.3 | WP_014246255.1 | -
Sulfate adenyltransferase | ATP + GTP + H2O + Sulfate -> Adenosine 5'-phosphosulfate + GDP + Phosphate + Diphosphate | cytosol | 2.7.7.4 | WP_014246107.1 | -
Adenylyl-sulfate kinase | Adenosine 5'-phosphosulfate + ATP -> ADP + H+ + 3'-Phosphoadenylyl sulfate | cytosol | 2.7.1.25 | WP_014246287.1 | -
Phosphoadenylyl-sulfate reductase (thioredoxin) | 3'-Phosphoadenylyl sulfate + Reduced thioredoxin -> 2 H+ + Adenosine 3',5'-bisphosphate + Sulfite + Oxidized thioredoxin | cytosol | 1.8.4.8 | - | -
3',5'-bisphosphate nucleotidase | H2O + Adenosine 3',5'-bisphosphate -> AMP + Phosphate | cytosol | 3.1.3.7 | WP_014246388.1 | -
Sulfite reductase  NADPH2 | 5 H+ + 3 NADPH + Sulfite -> 3 H2O + Hydrogen sulfide + 3 NADP+ | cytosol | 1.8.1.2 | WP_014246206.1 | -
Cysteine synthase | O-Acetyl-L-serine + Hydrogen sulfide -> Acetate + L-Cysteine | cytosol | 2.5.1.47, 2.5.1.65 | - | -
Serine O-acetyltransferase | Acetyl-CoA + L-Serine <-> O-Acetyl-L-serine + CoA | cytosol | 2.3.1.30 | WP_041178645.1 | -